One subsystem of Model Exported from COBRA Toolbox (emilpaulitz/PCM), a genome-scale metabolic model of Arabidopsis thaliana: 10 reactions and 2 genes.

1. monogalactosyldiacylglycerol synthase, EC 2.4.1.46
   UDP-alpha-D-galactose [chloroplast] + [GL0201] DG(16:0/16:0) [chloroplastMembrane] → Uridine diphosphate [chloroplast] + H+, proton [chloroplast] + [GL0501] MGDG(16:0/16:0) [chloroplastMembrane]
   Genes: lcl_VAHF01000005.1_prot_TXG61895.1_1183
   Evidence: PMID 11553816

2. palmitoyl-(glycerolipid) 7-desaturase, EC 1.14.19.42
   O2, oxygen [chloroplast] + 2 H+, proton [chloroplast] + 2 Reduced ferredoxin [chloroplast] + [GL0501] MGDG(16:0/16:0) [chloroplastMembrane] → 2 H2O, water [chloroplast] + 2 Oxidized ferredoxin [chloroplast] + [GL0501] MGDG(16:0/16:1(7Z)) [chloroplastMembrane]
   Genes: EZV62_004294
   Evidence: PMID 15579662

3. palmitoyl-(glycerolipid) 7-desaturase, EC 1.14.19.42
   O2, oxygen [chloroplast] + 2 H+, proton [chloroplast] + 2 Reduced ferredoxin [chloroplast] + [GL0501] MGDG(16:0/16:1(7Z)) [chloroplastMembrane] → 2 H2O, water [chloroplast] + 2 Oxidized ferredoxin [chloroplast] + [GL0501] MGDG(16:1(7Z)/16:1(7Z)) [chloroplastMembrane]
   Genes: EZV62_004294
   Evidence: PMID 15579662

4. digalactosyldiacylglycerol synthase, EC 2.4.1.241
   UDP-alpha-D-galactose [chloroplast] + [GL0501] MGDG(16:1(7Z)/16:1(7Z)) [chloroplastMembrane] → Uridine diphosphate [chloroplast] + H+, proton [chloroplast] + [GL0501] DGDG(16:1(7Z)/16:1(7Z)) [chloroplastMembrane]

5. palmitoyl-(glycerolipid) 7-desaturase, EC 1.14.19.42
   O2, oxygen [chloroplast] + 2 H+, proton [chloroplast] + 2 Reduced ferredoxin [chloroplast] + [GL0501] MGDG(18:1(9Z)/16:0), prokaryotic [chloroplastMembrane] → 2 H2O, water [chloroplast] + 2 Oxidized ferredoxin [chloroplast] + [GL0501] MGDG(18:1(9Z)/16:1(7Z)), prokaryotic [chloroplastMembrane]
   Genes: EZV62_004294
   Evidence: PMID 15579662

6. omega-6 fatty acid desaturase, chloroplastic, EC 1.14.19.23
   O2, oxygen [chloroplast] + 2 H+, proton [chloroplast] + 2 Reduced ferredoxin [chloroplast] + [GL0501] MGDG(18:1(9Z)/16:1(7Z)), prokaryotic [chloroplastMembrane] → 2 H2O, water [chloroplast] + 2 Oxidized ferredoxin [chloroplast] + [GL0501] MGDG(18:1(9Z)/16:2(7Z,10Z)), prokaryotic [chloroplastMembrane]

7. omega-6 fatty acid desaturase, chloroplastic, EC 1.14.19.23
   O2, oxygen [chloroplast] + 2 H+, proton [chloroplast] + 2 Reduced ferredoxin [chloroplast] + [GL0501] MGDG(18:1(9Z)/16:2(7Z,10Z)), prokaryotic [chloroplastMembrane] → 2 H2O, water [chloroplast] + 2 Oxidized ferredoxin [chloroplast] + [GL0501] MGDG(18:2(9Z,12Z)/16:2(7Z,10Z)), prokaryotic [chloroplastMembrane]

8. sn-2 acyl-lipid omega-3 desaturase, chloroplastic, EC 1.14.19.35
   O2, oxygen [chloroplast] + 2 H+, proton [chloroplast] + 2 Reduced ferredoxin [chloroplast] + [GL0501] MGDG(18:2(9Z,12Z)/16:2(7Z,10Z)), prokaryotic [chloroplastMembrane] → 2 H2O, water [chloroplast] + 2 Oxidized ferredoxin [chloroplast] + [GL0501] MGDG(18:3(9Z,12Z,15Z)/16:2(7Z,10Z)), prokaryotic [chloroplastMembrane]
   Evidence: PMID 15545277

9. sn-2 acyl-lipid omega-3 desaturase, chloroplastic, EC 1.14.19.35
   O2, oxygen [chloroplast] + 2 H+, proton [chloroplast] + 2 Reduced ferredoxin [chloroplast] + [GL0501] MGDG(18:3(9Z,12Z,15Z)/16:2(7Z,10Z)), prokaryotic [chloroplastMembrane] → 2 H2O, water [chloroplast] + 2 Oxidized ferredoxin [chloroplast] + [GL0501] MGDG(18:3(9Z,12Z,15Z)/16:3(7Z,10Z,13Z)), prokaryotic [chloroplastMembrane]
   Evidence: PMID 15545277

10. monogalactosyldiacylglycerol synthase, EC 2.4.1.46
   UDP-alpha-D-galactose [chloroplast] + [GL0201] DG(18:1(9Z)/16:0), prokaryotic [chloroplastMembrane] → Uridine diphosphate [chloroplast] + H+, proton [chloroplast] + [GL0501] MGDG(18:1(9Z)/16:0), prokaryotic [chloroplastMembrane]
   Genes: lcl_VAHF01000005.1_prot_TXG61895.1_1183
   Evidence: PMID 11553816

Subsystem: galactolipid synthesis, prokaryotic pathway